A KEGG organism pathway
Organism: Escherichia coli W (Prokaryotes > Bacteria > Enterobacteria > Escherichia)
Genes are placed on KEGG's reference pathway by orthology. The organism may not use every step.

Reaction sequence 1
Step 1: L-Glutamate => gamma-L-Glutamyl-L-cysteine. ATP + L-Glutamate + L-Cysteine <=> ADP + Orthophosphate + gamma-L-Glutamyl-L-cysteine (R00894, EC 6.3.2.2). Catalysed by glutamate---cysteine ligase: gshA (WFL_14105); glutamate---cysteine ligase / carboxylate-amine ligase: ybdK (WFL_03145).
Step 2: gamma-L-Glutamyl-L-cysteine => Glutathione. ATP + gamma-L-Glutamyl-L-cysteine + Glycine <=> ADP + Orthophosphate + Glutathione (R00497, EC 6.3.2.3). Catalysed by glutathione synthase: gshB (WFL_15655).

Further reactions
- 5-Oxoproline => L-Glutamate. ATP + 5-Oxoproline + 2 H2O <=> ADP + Orthophosphate + L-Glutamate (R00251, EC 3.5.2.9). Catalysed by 5-oxoprolinase (ATP-hydrolysing) subunit A: ybgL (WFL_03745); 5-oxoprolinase (ATP-hydrolysing) subunit B: ybgJ (WFL_03735); 5-oxoprolinase (ATP-hydrolysing) subunit C: ybgK (WFL_03740).
- NADPH + Glutathione disulfide => NADP+ + Glutathione. 2 Glutathione + NADP+ <=> Glutathione disulfide + NADPH + H+ (R00115, EC 1.8.1.7). Catalysed by glutathione reductase (NADPH): gor (WFL_18365).
- Glutathione => Glutathione disulfide. Hydrogen peroxide + 2 Glutathione <=> Glutathione disulfide + 2 H2O (R00274, EC 1.11.1.9). Catalysed by glutathione peroxidase: btuE (WFL_09205).
- Glutathione => Cys-Gly + L-Glutamate. Glutathione + H2O <=> Cys-Gly + L-Glutamate (R00494, EC 3.4.19.13). Catalysed by gamma-glutamyltranspeptidase / glutathione hydrolase: ggt (WFL_18100).
- Cys-Gly => Glycine + L-Cysteine. Cys-Gly + H2O <=> L-Cysteine + Glycine (R00899, EC 3.4.11.1, 3.4.11.2, 3.4.11.23, 3.4.13.-). Catalysed by leucyl aminopeptidase: pepA (WFL_22500); aminopeptidase N: pepN (WFL_05075); dipeptidase D: pepD (WFL_01710); PepB aminopeptidase: pepB (WFL_13460).
- Glutathione + L-Amino acid => (5-L-Glutamyl)-L-amino acid + Cys-Gly. Glutathione + L-Amino acid <=> Cys-Gly + (5-L-Glutamyl)-L-amino acid (R01262, EC 2.3.2.2). Catalysed by gamma-glutamyltranspeptidase / glutathione hydrolase: ggt.
- Spermidine + Glutathione => Glutathionylspermidine. ATP + Glutathione + Spermidine <=> ADP + Orthophosphate + Glutathionylspermidine (R01917, EC 6.3.1.8). Catalysed by glutathionylspermidine amidase/synthetase: gsp (WFL_15935).
- Glutathionylspermidine => Spermidine + Glutathione. Glutathionylspermidine + H2O <=> Glutathione + Spermidine (R01918, EC 3.5.1.78). Catalysed by glutathionylspermidine amidase/synthetase: gsp.
- RX + Glutathione => R-S-Glutathione. RX + Glutathione <=> Halide + R-S-Glutathione (R03522, EC 2.5.1.18). Catalysed by glutathione S-transferase: yliJ (WFL_04360), gst (WFL_08830), yfcF (WFL_12190).
- R-S-Glutathione => R-S-Cysteinylglycine + L-Glutamate. R-S-Glutathione + H2O <=> R-S-Cysteinylglycine + L-Glutamate (R03916, EC 2.3.2.2). Catalysed by gamma-glutamyltranspeptidase / glutathione hydrolase: ggt.
- R-S-Cysteinylglycine => S-Substituted L-cysteine + Glycine. R-S-Cysteinylglycine + H2O <=> S-Substituted L-cysteine + Glycine (R04951, EC 3.4.11.1, 3.4.11.2, 3.4.11.23, 3.4.13.-). Catalysed by leucyl aminopeptidase: pepA; aminopeptidase N: pepN; dipeptidase D: pepD; PepB aminopeptidase: pepB.
- Glutathione <=> Cys-Gly + 5-Oxoproline (R11861, EC 4.3.2.7). Catalysed by glutathione-specific gamma-glutamylcyclotransferase: chaC (WFL_06405).
- NADP+ => NADPH. Isocitrate + NADP+ <=> 2-Oxoglutarate + CO2 + NADPH + H+ (R00267, EC 1.1.1.42). Catalysed by isocitrate dehydrogenase: icd (WFL_06080).
- NADP+ => NADPH. 6-Phospho-D-gluconate + NADP+ <=> D-Ribulose 5-phosphate + CO2 + NADPH + H+ (R01528, EC 1.1.1.44). Catalysed by 6-phosphogluconate dehydrogenase: gnd (WFL_10720).
- NADP+ => NADPH. beta-D-Glucose 6-phosphate + NADP+ <=> D-Glucono-1,5-lactone 6-phosphate + NADPH + H+ (R02736, EC 1.1.1.363, 1.1.1.49). Catalysed by glucose-6-phosphate 1-dehydrogenase: zwf (WFL_09940).
- L-Ornithine => Putrescine. L-Ornithine <=> Putrescine + CO2 (R00670, EC 4.1.1.17). Catalysed by ornithine decarboxylase: speF (WFL_03650), speC (WFL_15750).
- Putrescine => Spermidine. S-Adenosylmethioninamine + Putrescine <=> 5'-Methylthioadenosine + Spermidine (R01920, EC 2.5.1.16). Catalysed by spermidine synthase: speE (WFL_00580).
- Cadaverine => Aminopropylcadaverine. S-Adenosylmethioninamine + Cadaverine <=> 5'-Methylthioadenosine + Aminopropylcadaverine (R08359, EC 2.5.1.16). Catalysed by spermidine synthase: speE.

Name of this pathway: Glutathione metabolism - Escherichia coli W
KEGG pathway ell00480
Class: Metabolism > Metabolism of other amino acids

Modules complete in this genome
- Glutathione biosynthesis, glutamate => glutathione (M00118)
